De Novo Triacylglycerol Biosynthesis TG(20:5(5Z,8Z,11Z,14Z,17Z)/22:5(7Z,10Z,13Z,16Z,19Z)/24:0) (SMP0092252, PW093273)

Organism: Rattus norvegicus
Category: Metabolic

Summary
A triglyceride (TG, triacylglycerol, TAG, or triacylglyceride) is an ester derived from glycerol and three fatty acids. Triglycerides are the main constituents of body fat in humans and other animals, as well as vegetable fat. They are also present in the blood to enable the bidirectional transference of adipose fat and blood glucose from the liver, and are a major component of human skin oils (Wikipedia). De novo biosynthesis of triglycerides is also known as the phosphatidic acid pathway, and it is mainly associated with the liver and adipose tissue. All membrane-localized enzymes are coloured dark green in the image. First, dihydroxyacetone phosphate (or glycerone phosphate) from glycolysis is used by the cytosolic enzyme glycerol-3-phosphate dehydrogenase [NAD(+)] to synthesize sn-glycerol 3-phosphate. Second, the mitochondrial outer membrane enzyme glycerol-3-phosphate acyltransferase esterifies an acyl-group to the sn-1 position of sn-glycerol 3-phosphate to form 1-acyl-sn-glycerol 3-phosphate (lysophosphatidic acid or LPA). The next three steps are localized to the endoplasmic reticulum membrane. The enzyme 1-acyl-sn-glycerol-3-phosphate acyltransferase converts LPA into phosphatidic acid (1,2-diacyl-sn-glycerol 3-phosphate) by esterifying an acyl-group to the sn-2 position of the glycerol backbone. Next, magnesium-dependent phosphatidate phosphatase catalyzes the conversion of phosphatidic acid into diacylglycerol. Last, the enzyme diacylglycerol O-acyltransferase synthesizes triacylglycerol from diacylglycerol and a fatty acyl-CoA.

Reactions and transport
1. NADH + Dihydroxyacetone phosphate + Hydrogen Ion => NAD + Glycerol 3-phosphate; catalyst: Glycerol-3-phosphate dehydrogenase [NAD(+)], cytoplasmic (Gpd1l)
2. Eicosapentaenoyl-CoA + Glycerol 3-phosphate => Coenzyme A + LPA(20:5(5Z,8Z,11Z,14Z,17Z)/0:0); catalyst: Glycerol-3-phosphate acyltransferase 2, mitochondrial (Gpat2)
3. Transport: LPA(20:5(5Z,8Z,11Z,14Z,17Z)/0:0) [Mitochondrial Outer Membrane] => LPA(20:5(5Z,8Z,11Z,14Z,17Z)/0:0) [Endoplasmic Reticulum Membrane]
4. Clupanodonoyl-CoA + LPA(20:5(5Z,8Z,11Z,14Z,17Z)/0:0) => Coenzyme A + PA(20:5(5Z,8Z,11Z,14Z,17Z)/22:5(7Z,10Z,13Z,16Z,19Z)); catalyst: 1-acylglycerol-3-phosphate O-acyltransferase 1
5. Water + PA(20:5(5Z,8Z,11Z,14Z,17Z)/22:5(7Z,10Z,13Z,16Z,19Z)) => Phosphate + DG(20:5(5Z,8Z,11Z,14Z,17Z)/22:5(7Z,10Z,13Z,16Z,19Z)/0:0); catalyst: Lipin 2
6. Tetracosanoyl-CoA + DG(20:5(5Z,8Z,11Z,14Z,17Z)/22:5(7Z,10Z,13Z,16Z,19Z)/0:0) => Coenzyme A + TG(20:5(5Z,8Z,11Z,14Z,17Z)/22:5(7Z,10Z,13Z,16Z,19Z)/24:0); catalyst: Diacylglycerol O-acyltransferase (Dgat1)

Linked pathways
Glycolysis via Dihydroxyacetone phosphate

Proteins
Glycerol-3-phosphate dehydrogenase [NAD(+)] (Gpd1l, D3ZAP9); Glycerol-3-phosphate acyltransferase 2, mitochondrial (Gpat2, D3ZI76); 1-acylglycerol-3-phosphate O-acyltransferase 1; Lipin 2; Diacylglycerol O-acyltransferase 1 (Dgat1, Q9ERM3)

Metabolites
Clupanodonoyl-CoA; Coenzyme A; DG(20:5(5Z,8Z,11Z,14Z,17Z)/22:5(7Z,10Z,13Z,16Z,19Z)/0:0); Dihydroxyacetone phosphate; Eicosapentaenoyl-CoA; Glycerol 3-phosphate; Hydrogen Ion; LPA(20:5(5Z,8Z,11Z,14Z,17Z)/0:0); NAD; NADH; PA(20:5(5Z,8Z,11Z,14Z,17Z)/22:5(7Z,10Z,13Z,16Z,19Z)); Phosphate; TG(20:5(5Z,8Z,11Z,14Z,17Z)/22:5(7Z,10Z,13Z,16Z,19Z)/24:0); Tetracosanoyl-CoA; Water